# Phosphatidylethanolamine Biosynthesis PE(20:5(5Z,8Z,11Z,14Z,16E)-OH(18R)/14:0) (SMP0127513, PW129132)

Organism: Homo sapiens
Category: Metabolic

## Summary
Phosphatidylethanolamines (PE) are a class of phospholipids that incorporate a phosphoric acid headgroup into a diacylglycerol backbone. They are the second most abundant phospholipid in eukaryotic cell membranes, and contrary to phosphatidylcholine, it is concentrated with phosphatidylserine in the cell membrane's inner leaflet. In Homo sapiens, there exist two phosphatidylethanolamine biosynthesis pathways. In the visualization, all enzymes that are dark green in colour are membrane-localized. The first pathway synthesizes phosphatidylethanolamine from ethanolamine via the Kennedy pathway. First, the cytosol-localized enzyme choline/ethanolamine kinase catalyzes the conversion of choline into phosphocholine. Second, choline-phosphate cytidylyltransferase, localized to the endoplasmic reticulum membrane, catalyzes the conversion of phosphocholine to CDP-choline. Last, choline/ethanolaminephosphotransferase catalyzes phosphatidylcholine biosynthesis from CDP-choline. It requires either magnesium or manganese ions as cofactors. Phosphatidylethanolamine is also synthesized from phosphatidylserine at the mitochondrial inner membrane by phosphatidylserine decarboxylase. Phosphatidylserine, itself, is synthesized using a base-exchange reaction with phosphatidylcholine. This reaction is catalyzed by phosphatidylserine synthase which is located in the endoplasmic reticulum membrane.

## Proteins
Choline/ethanolamine kinase (CHKB, Q9Y259); Ethanolamine-phosphate cytidylyltransferase (PCYT2, Q99447); PhosphatidylSerine SYnthase; Choline/EthanolaminePhosphoTransferase

## Genes in the diagram
CHKA, PTDSS1, PISD, CEPT1

## Metabolites
Adenosine diphosphate; Adenosine triphosphate; Carbon dioxide; CDP-ethanolamine; Choline; Cytidine monophosphate; Cytidine triphosphate; Ethanolamine; Hydrogen Ion; L-Serine; O-Phosphoethanolamine; Phosphatidylcholine; Pyrophosphate

## Reactions among these elements
1. Ethanolamine + Adenosine triphosphate => O-Phosphoethanolamine + Adenosine diphosphate + Hydrogen Ion; catalyst: Choline/ethanolamine kinase (CHKA)
2. Cytidine triphosphate + O-Phosphoethanolamine => Pyrophosphate + CDP-ethanolamine; catalyst: Ethanolamine-phosphate cytidylyltransferase (PCYT2)

## References
PMID 22791820, PMID 10893425, PMID 19915674, PMID 1618328, PMID 16554811, PMID 15489334, PMID 9083101, PMID 14702039